Organism: Homo sapiens
Category: Metabolite Pathway / Metabolic

Description
A triglyceride (TG, triacylglycerol, TAG, or triacylglyceride) is an ester derived from glycerol and three fatty acids. Triglycerides are the main constituents of body fat in humans and other animals, as well as vegetable fat. They are also present in the blood to enable the bidirectional transference of adipose fat and blood glucose from the liver, and are a major component of human skin oils. (Wikipedia) De novo biosynthesis of triglycerides is also known as the phosphatidic acid pathway, and it is mainly associated with the liver and adipose tissue. All membrane-localized enzymes are coloured dark green in the image. First, dihydroxyacetone phosphate (or glycerone phosphate) from glycolysis is used by the cytosolic enzyme glycerol-3-phosphate dehydrogenase [NAD(+)] to synthesize sn-glycerol 3-phosphate. Second, the mitochondrial outer membrane enzyme glycerol-3-phosphate acyltransferase esterifies an acyl-group to the sn-1 position of sn-glycerol 3-phosphate to form 1-acyl-sn-glycerol 3-phosphate (lysophosphatidic acid or LPA). The next three steps are localized to the endoplasmic reticulum membrane. The enzyme 1-acyl-sn-glycerol-3-phosphate acyltransferase converts LPA into phosphatidic acid (1,2-diacyl-sn-glycerol 3-phosphate) by esterifying an acyl-group to the sn-2 position of the glycerol backbone. Next, magnesium-dependent phosphatidate phosphatase catalyzes the conversion of phosphatidic acid into diacylglycerol. Last, the enzyme diacylglycerol O-acyltransferase synthesizes triacylglycerol from diacylglycerol and a fatty acyl-CoA.

Steps
1. NADH + Dihydroxyacetone phosphate + Hydrogen Ion => NAD + Glycerol 3-phosphate; enzyme: Glycerol-3-phosphate dehydrogenase [NAD(+)], cytoplasmic (GPD1)
2. Osbondoyl-CoA + Glycerol 3-phosphate => Coenzyme A + LPA(22:5(4Z,7Z,10Z,13Z,16Z)/0:0); enzyme: Glycerol-3-phosphate acyltransferase 1, mitochondrial (GPAM)
3. LPA(22:5(4Z,7Z,10Z,13Z,16Z)/0:0) + Myristoleoyl-CoA => Coenzyme A + PA(22:5(4Z,7Z,10Z,13Z,16Z)/14:1(9Z)); enzyme: 1-acyl-sn-glycerol-3-phosphate acyltransferase alpha (AGPAT1)
4. Water + PA(22:5(4Z,7Z,10Z,13Z,16Z)/14:1(9Z)) => Phosphate + DG(22:5(4Z,7Z,10Z,13Z,16Z)/14:1(9Z)/0:0); enzyme: Phosphatidate phosphatase LPIN1 (LPIN1)
5. Docosahexaenoyl-CoA + DG(22:5(4Z,7Z,10Z,13Z,16Z)/14:1(9Z)/0:0) => Coenzyme A + TG(22:5(4Z,7Z,10Z,13Z,16Z)/14:1(9Z)/22:6(4Z,7Z,10Z,13Z,16Z,19Z)); enzyme: Diacylglycerol O-acyltransferase 1 (DGAT1)

Linked pathways
Glycolysis via Dihydroxyacetone phosphate

Proteins
Glycerol-3-phosphate acyltransferase 1, mitochondrial (GPAM, Q9HCL2); Glycerol-3-phosphate dehydrogenase [NAD(+)], cytoplasmic (GPD1, P21695); 1-acyl-sn-glycerol-3-phosphate acyltransferase alpha (AGPAT1, Q99943); Diacylglycerol O-acyltransferase 1 (DGAT1, O75907); Phosphatidate phosphatase LPIN1 (LPIN1, Q14693)

Metabolites
Coenzyme A; DG(22:5(4Z,7Z,10Z,13Z,16Z)/14:1(9Z)/0:0); Dihydroxyacetone phosphate; Docosahexaenoyl-CoA; Glycerol 3-phosphate; Hydrogen Ion; LPA(22:5(4Z,7Z,10Z,13Z,16Z)/0:0); Myristoleoyl-CoA; NAD; NADH; Osbondoyl-CoA; PA(22:5(4Z,7Z,10Z,13Z,16Z)/14:1(9Z)); Phosphate; TG(22:5(4Z,7Z,10Z,13Z,16Z)/14:1(9Z)/22:6(4Z,7Z,10Z,13Z,16Z,19Z)); Water

References
PMID 18238778, PMID 21873652, PMID 16214399, PMID 8944226, PMID 24549054, PMID 7772607, PMID 14702039, PMID 17974005

Pathway: De Novo Triacylglycerol Biosynthesis TG(22:5(4Z,7Z,10Z,13Z,16Z)/14:1(9Z)/22:6(4Z,7Z,10Z,13Z,16Z,19Z)) (SMP0025491, PW026366)